Alginate biosynthesis in an organism or community that the file does not name
Subsystem of SRR9206025.asm1 (Gibbons-Lab/2021_microbiome_course_data), a genome-scale metabolic model of an organism or community that the file does not name. It holds 4 reactions and 2 genes.
The model file names no subsystems; reactions are grouped by the subsystem or pathway that their identifiers have in BiGG, VMH, KEGG or MetaCyc, so a group may be only a fragment of its pathway.

reaction | equation | compartment | EC | gene rule | PMID
GDP mannose 6 dehydrogenase | GDP-D-mannose + H2O + 2 NAD+ => GDP D mannuronate + 3 H+ + 2 NADH | cytosol | - | k141_126_57 | -
Prealginate biosynthesis from KT2440 | 5 GDP D mannuronate [cytosol] + H2O [cytosol] => 5 GDP [cytosol] + 5 H+ [periplasm] + Prealginate KT2440 beta 1 4 linked copolymers of beta D mannuronic acid 5 units [periplasm] | several | - | - | -
O Acetylation of Alginate  5 units   acetyl coa dependent | 5 Acetyl-CoA [cytosol] + Prealginate KT2440 beta 1 4 linked copolymers of beta D mannuronic acid 5 units [periplasm] => Alginate 5 units of D mannuronate completelly acetylated [periplasm] + 5 CoA [cytosol] | several | - | k141_10_15 | -
Alginate secretion  AlgE dependent | Alginate 5 units of D mannuronate completelly acetylated [periplasm] => Alginate 5 units of D mannuronate completelly acetylated [extracellular space] | several | - | - | -

Genes: k141_10_15, k141_126_57